Retinol metabolism in Levilactobacillus brevis
Subsystem of Lactobacillus brevis TMW 1.313 (Tjmoutinho/Lactobacillus), a genome-scale metabolic model of Levilactobacillus brevis. It holds 4 reactions and 5 genes.
The model file names no subsystems; reactions are grouped by the subsystem or pathway that their identifiers have in BiGG, VMH, KEGG or MetaCyc, so a group may be only a fragment of its pathway.

1. Palmitoyl-CoA:retinol O-acyltransferase (rxn01701_c), EC 2.3.1.76
   Palmitoyl-CoA + Retinol ⇌ CoA + Retinol palmitate  (cytosol)
   Genes: 1580__SBML_DOT4SBML_DOT__peg_._1234

2. Acyl-CoA:retinol O-acyltransferase (rxn06160_c), EC 2.3.1.76
   Retinol + Acyl-CoA ⇌ CoA + H+ + Retinyl ester  (cytosol)
   Genes: 1580__SBML_DOT4SBML_DOT__peg_._1234

3. Retinol:NAD+ oxidoreductase (rxn01530_c), EC 1.1.1.1, 1.1.1.105
   NAD + Retinol ⇌ NADH + H+ + Retinal  (cytosol)
   Genes: 1580__SBML_DOT4SBML_DOT__peg_._2148 or 1580__SBML_DOT4SBML_DOT__peg_._286 or 1580__SBML_DOT4SBML_DOT__peg_._553 or 1580__SBML_DOT4SBML_DOT__peg_._722

4. Palmitoyl-CoA:retinol O-acyltransferase (rxn11892_c), EC 2.3.1.76
   Palmitoyl-CoA + 11-cis-Retinol ⇌ CoA + 11-cis-Retinyl palmitate  (cytosol)
   Genes: 1580__SBML_DOT4SBML_DOT__peg_._1234

Genes: 1580__SBML_DOT4SBML_DOT__peg_._1234, 1580__SBML_DOT4SBML_DOT__peg_._2148, 1580__SBML_DOT4SBML_DOT__peg_._286, 1580__SBML_DOT4SBML_DOT__peg_._553, 1580__SBML_DOT4SBML_DOT__peg_._722